# Cardiolipin Biosynthesis CL(16:0/i-18:0/19:0/a-25:0) (SMP0639780)

Organism: Rattus norvegicus
Category: Metabolite Pathway / Metabolic
Propagated by homology from SMP0208933

## Description
Cardiolipin (CL) is an important component of the inner mitochondrial membrane where it constitutes about 20% of the total lipid composition. It is essential for the optimal function of numerous enzymes that are involved in mitochondrial energy metabolism (Wikipedia). Cardiolipin biosynthesis occurs mainly in the mitochondria, but there also exists an alternative synthesis route for CDP-diacylglycerol that takes place in the endoplasmic reticulum. This second route may supplement this pathway. All membrane-localized enzymes are coloured dark green in the image. First, dihydroxyacetone phosphate (or glycerone phosphate) from glycolysis is used by the cytosolic enzyme glycerol-3-phosphate dehydrogenase [NAD(+)] to synthesize sn-glycerol 3-phosphate. Second, the mitochondrial outer membrane enzyme glycerol-3-phosphate acyltransferase esterifies an acyl-group to the sn-1 position of sn-glycerol 3-phosphate to form 1-acyl-sn-glycerol 3-phosphate (lysophosphatidic acid or LPA). Third, the enzyme 1-acyl-sn-glycerol-3-phosphate acyltransferase converts LPA into phosphatidic acid (PA or 1,2-diacyl-sn-glycerol 3-phosphate) by esterifying an acyl-group to the sn-2 position of the glycerol backbone. PA is then transferred to the inner mitochondrial membrane to continue cardiolipin synthesis. Fourth, magnesium-dependent phosphatidate cytidylyltransferase catalyzes the conversion of PA into CDP-diacylglycerol. Fifth, CDP-diacylglycerol--glycerol-3-phosphate 3-phosphatidyltransferase synthesizes phosphatidylglycerophosphate (PGP). Sixth, phosphatidylglycerophosphatase and protein-tyrosine phosphatase dephosphorylates PGP to form phosphatidylglycerol (PG). Last, cardiolipin synthase catalyzes the synthesis of cardiolipin by transferring a phosphatidyl group from a second CDP-diacylglycerol to PG. It requires a divalent metal cation cofactor.

## References
PMID 15057822, PMID 22673903, PMID 15489334, PMID 15632090